One subsystem of HOT1A3_2OrMore_nogap_model_SEED_model (wosnat/HOT1A3-model), a genome-scale metabolic model of an organism or community that the file does not name: 12 reactions and 11 genes.
The model file names no subsystems; reactions are grouped by the subsystem or pathway that their identifiers have in BiGG, VMH, KEGG or MetaCyc, so a group may be only a fragment of its pathway.

reaction | equation | compartment | EC | gene rule | PMID
rxn03012 | L-2-Amino-6-oxopimelate -> H2O + H+ + tetrahydrodipicolinate | cytosol_0 | 3.5.99.- | unknown gene | -
Succinyl CoA 2 3 4 5 tetrahydropyridine 2 6 dicarboxylate N succinyltransferase | H2O + Succinyl-CoA + tetrahydrodipicolinate -> CoA + N-Succinyl-L-2-amino-6-oxopimelate | cytosol_0 | 2.3.1.117 | ACZ81_RS04815 | -
N Succinyl L 2 6 diaminoheptanedioate 2 oxoglutarate amino transferase | 2-Oxoglutarate + N-Succinyl-L-2,6-diaminopimelate <-> L-Glutamate + N-Succinyl-L-2-amino-6-oxopimelate | cytosol_0 | 2.6.1.17 | ACZ81_RS01905 | -
2,3,4,5-Tetrahydrodipicolinate:NADP+ oxidoreductase | NADP + tetrahydrodipicolinate <-> NADPH + H+ + Dihydrodipicolinate | cytosol_0 | 1.3.1.26 | ACZ81_RS07080 | -
2,3,4,5-tetrahydrodipicolinate:NAD+ 4-oxidoreductase | H2O + NAD + tetrahydrodipicolinate <-> NADH + H+ + (2S,4S)-4-Hydroxy-2,3,4,5-tetrahydrodipicolinate | cytosol_0 | 1.17.1.8 | ACZ81_RS07080 | -
L-aspartate-4-semialdehyde hydro-lyase [adding pyruvate and cyclizing; (2S,4S)-4-hydroxy-2,3,4,5-tetrahydrodipicolinate-forming] | Pyruvate + L-Aspartate4-semialdehyde <-> H2O + H+ + (2S,4S)-4-Hydroxy-2,3,4,5-tetrahydrodipicolinate | cytosol_0 | 4.3.3.7 | ACZ81_RS00905 or ACZ81_RS10760 | -
N-Succinyl-LL-2,6-diaminoheptanedioate amidohydrolase | H2O + N-Succinyl-L-2,6-diaminopimelate <-> Succinate + LL-2,6-Diaminopimelate | cytosol_0 | 3.5.1.18 | ACZ81_RS07465 or ACZ81_RS13310 | -
LL-2,6-Diaminoheptanedioate 2-epimerase | LL-2,6-Diaminopimelate <-> meso-2,6-Diaminopimelate | cytosol_0 | 5.1.1.7 | ACZ81_RS00840 | -
UDP N acetylmuramoyl L alanyl D glutamate L meso 2 6 diaminoheptanedioate gamma ligase ADP forming | ATP + meso-2,6-Diaminopimelate + UDP-N-acetylmuramoyl-L-alanyl-D-glutamate -> ADP + Phosphate + H+ + UDP-N-acetylmuramoyl-L-alanyl-D-gamma-glutamyl-meso-2-6-diaminopimelate | cytosol_0 | 6.3.2.13 | ACZ81_RS14790 | -
UDP N acetylmuramoyl L alanyl D glutamyl meso 2 6 diaminoheptanedioate D alanyl D alanine ligaseADP forming | ATP + Ala-Ala + UDP-N-acetylmuramoyl-L-alanyl-D-gamma-glutamyl-meso-2-6-diaminopimelate -> ADP + Phosphate + H+ + UDP-N-acetylmuramoyl-L-alanyl-D-glutamyl-6-carboxy-L-lysyl-D-alanyl- D-alanine | cytosol_0 | 6.3.2.10, 6.3.2.15 | ACZ81_RS14785 | -
UDP N acetylmuramoyl L alanyl D glutamyl meso 2 6 diaminoheptanedioate D alanyl D alanine ligaseADP forming | ATP + Ala-Ala + UDP-N-acetylmuramoyl-L-alanyl-D-gamma-glutamyl-meso-2-6-diaminopimelate <-> ADP + Phosphate + H+ + UDP-N-acetylmuramoyl-L-Ala-D-gamma-Glu-6-carboxy-L-Lys-(D-Ala)2 | cytosol_0 | - | ACZ81_RS14785 | -
meso 2 6 diaminoheptanedioate carboxy lyase L lysine forming | H+ + meso-2,6-Diaminopimelate -> CO2 + L-Lysine | cytosol_0 | 4.1.1.20 | ACZ81_RS00845 | -

Subsystem: Lysine biosynthesis